Lysine degradation - Synechococcus sp. LTW-R
KEGG pathway sylt00310
Organism: Synechococcus sp. LTW-R (Prokaryotes > Bacteria > Cyanobacteriota > Synechococcus)
The steps and any description are KEGG's general ones. This genome's genes are matched to them by orthology.
Only part of this genome's gene assignments is listed here.
Class: Metabolism > Amino acid metabolism

[Reactions]
Enzyme N6-(dihydrolipoyl)lysine => Enzyme N6-(lipoyl)lysine. Enzyme N6-(dihydrolipoyl)lysine + NAD+ <=> Enzyme N6-(lipoyl)lysine + NADH + H+ (R07618, EC 1.8.1.4). Catalysed by dihydrolipoyl dehydrogenase: lpdA (H0O22_06735).
